One subsystem of Path2Models BMID000000140979, a genome-scale metabolic model of Salmonella pullorum (strain RKS5078 / SGSC2294): 6 reactions and 6 genes.
The model assigns no subsystems; reactions are grouped by the KEGG pathway of their KEGG reaction, so a group may be only a fragment of its pathway. Arrows are two-way because the pipeline did not curate directions.

1. R07899, EC 2.3.1.16
   CoA + OPC4-3-ketoacyl-CoA <=> acetyl-CoA(4-) + jasmonoyl-CoA  (intracellular)
   Genes: SPUL_0495 or MetaCyc_GH9O_576_MONOMER or MetaCyc_GH9O_4928_MONOMER
   KEGG R07899

2. R07902, EC 3.1.2.20, 3.2.1.-
   H2O + jasmonoyl-CoA <=> H(+) + CoA + (+)-7-iso-jasmonate  (intracellular)
   Genes: MetaCyc_GH9O_3103_MONOMER
   KEGG R07902

3. R07895, EC 2.3.1.16
   CoA + OPC6-3-ketoacyl-CoA <=> acetyl-CoA(4-) + OPC4-CoA  (intracellular)
   Genes: SPUL_0495 or MetaCyc_GH9O_576_MONOMER or MetaCyc_GH9O_4928_MONOMER
   KEGG R07895

4. R07891, EC 2.3.1.16
   CoA + OPC8-3-ketoacyl-CoA <=> acetyl-CoA(4-) + OPC6-CoA  (intracellular)
   Genes: SPUL_0495 or MetaCyc_GH9O_576_MONOMER or MetaCyc_GH9O_4928_MONOMER
   KEGG R07891

5. R07859, EC 3.1.1.4
   alpha-linolenate + 1-acylglycerophosphocholine <=> a 1,2-diacyl-sn-glycero-3-phosphocholine + H2O  (intracellular)
   Genes: SPUL_3475 or MetaCyc_GH9O_4900_MONOMER
   KEGG R07859

6. R07860, EC 3.1.1.32
   2-acylglycerophosphocholine + alpha-linolenate <=> a 1,2-diacyl-sn-glycero-3-phosphocholine + H2O  (intracellular)
   Genes: SPUL_3475
   KEGG R07860

Genes: SPUL_0495, MetaCyc_GH9O_576_MONOMER, MetaCyc_GH9O_4928_MONOMER, SPUL_3475, MetaCyc_GH9O_4900_MONOMER, MetaCyc_GH9O_3103_MONOMER

Subsystem: alpha-Linolenic acid metabolism